Reactions with no subsystem in Saccharomyces cerevisiae S288C (part 2 of 128)
Subsystem of modelSCE_Inulinase (edkerk/pcSecYeastSpecies), a genome-scale metabolic model of Saccharomyces cerevisiae S288C. It holds 21267 reactions and 874 genes.

- S-adenosyl-L-methionine + L-homocysteine → H+ + L-methionine + S-adenosyl-L-homocysteine in the cytoplasm. homocysteine S-methyltransferase, encoded by SAM4 [YPL273W].
- H2O + L-methionine + TRX1 disulphide → TRX1 + L-Methionine S-oxide in the cytoplasm. L-methionine:oxidized-thioredoxin S-oxidoreductase, encoded by YKL069W.
- hydrogen peroxide + TRX1 → 2 H2O + TRX1 disulphide in the cytoplasm. hydrogen peroxide reductase (thioredoxin), encoded by TSA2 [YDR453C] and TRX1 [YLR043C].
- H+ + NADPH + TRX1 disulphide → NADP(+) + TRX1 in the cytoplasm. thioredoxin reductase (NADPH), encoded by TRR1 [YDR353W] and TRX1 [YLR043C].
- NADP(+) + 2 1,4-benzosemiquinone → H+ + NADPH + 2 quinone in the cytoplasm. NADPH2:quinone oxidoreductase, encoded by ZTA1 [YBR046C].
- H+ + NADPH + 2 quinone → NADP(+) + 2 1,4-benzosemiquinone in the cytoplasm. NADPH2:quinone oxidoreductase, encoded by ZTA1 [YBR046C].
- NADP(+) + (S)-benzoin → H+ + NADPH + benzil in the cytoplasm. Benzil reductase ((S)-benzoin forming) IRC24 (EC 1.1.1.320) (Increased recombination centers protein 24), encoded by IRC24 [YIR036C].
- H+ + NADPH + benzil → NADP(+) + (S)-benzoin in the cytoplasm. Benzil reductase ((S)-benzoin forming) IRC24 (EC 1.1.1.320) (Increased recombination centers protein 24), encoded by IRC24 [YIR036C].
- H2O + NADP(+) + 4-aminobutanal → 2 H+ + NADPH + gamma-aminobutyrate in the cytoplasm. 4-Aminobutyraldehyde:NAD+ oxidoreductase, encoded by HFD1 [YMR110C].
- 2 H+ + NADPH + gamma-aminobutyrate → H2O + NADP(+) + 4-aminobutanal in the cytoplasm. 4-Aminobutyraldehyde:NAD+ oxidoreductase, encoded by HFD1 [YMR110C].
- NAD + H2O + 4-aminobutanal → 2 H+ + NADH + gamma-aminobutyrate in the cytoplasm. 4-aminobutanal:NAD+ 1-oxidoreductase; 4-aminobutyraldehyde:NAD+ oxidoreductase, encoded by HFD1 [YMR110C].
- NADP(+) + pyridoxine → H+ + NADPH + pyridoxal in the cytoplasm. Pyridoxine:NADP+ 4-oxidoreductase, encoded by YPR127W.
- 2 H2O + ammonium + 0.5 oxygen + pyridoxal → 2 hydrogen peroxide + pyridoxamine in the cytoplasm. pyridoxal oxidase, encoded by PDX3 [YBR035C].
- ATP + pyridoxamine → H+ + ADP + pyridoxamine 5'-phosphate in the cytoplasm. pyridoxamine kinase, no gene assigned.
- H2O + oxygen + pyridoxamine 5'-phosphate → ammonium + hydrogen peroxide + pyridoxal 5'-phosphate in the cytoplasm. pyridoxamine 5'-phosphate oxidase, encoded by PDX3 [YBR035C].
- hydrogen peroxide + pyridoxal 5'-phosphate → oxygen + pyridoxine 5'-phosphate in the cytoplasm. pyridoxine 5'-phosphate oxidase, encoded by PDX3 [YBR035C].
- oxygen + pyridoxine 5'-phosphate → hydrogen peroxide + pyridoxal 5'-phosphate in the cytoplasm. pyridoxine 5'-phosphate oxidase, encoded by PDX3 [YBR035C].
- H+ + 3 H2O + phosphate + L-glutamate + pyridoxal 5'-phosphate → L-glutamine + glyceraldehyde 3-phosphate + aldehydo-D-ribose 5-phosphate in the cytoplasm. D-ribose 5-phosphate,D-glyceraldehyde 3-phosphate pyridoxal 5-phosphate-lyase (glutamine-hydrolyzing), encoded by SNO3 [YFL060C]. Closed in the default model.
- NAD + phosphate + glyceraldehyde 3-phosphate → H+ + NADH + 1,3-bisphospho-D-glycerate in the cytoplasm. glyceraldehyde-3-phosphate dehydrogenase, encoded by TDH3 [YGR192C].
- 1,3-bisphospho-D-glycerate → H+ + 2,3-bisphospho-D-glyceric acid in the cytoplasm. diphosphoglyceromutase, encoded by GPM1 [YKL152C].
- H+ + 2,3-bisphospho-D-glyceric acid → 1,3-bisphospho-D-glycerate in the cytoplasm. diphosphoglyceromutase, encoded by GPM1 [YKL152C].
- H+ + NADH + 1,3-bisphospho-D-glycerate → NAD + phosphate + glyceraldehyde 3-phosphate in the cytoplasm. glyceraldehyde-3-phosphate dehydrogenase, encoded by TDH3 [YGR192C].
- NAD + phosphate + glyceraldehyde 3-phosphate → H+ + NADH + 1,3-bisphospho-D-glycerate in the cytoplasm. glyceraldehyde-3-phosphate dehydrogenase, encoded by TDH1 [YJL052W].
- H+ + NADH + 1,3-bisphospho-D-glycerate → NAD + phosphate + glyceraldehyde 3-phosphate in the cytoplasm. glyceraldehyde-3-phosphate dehydrogenase, encoded by TDH1 [YJL052W].
- NAD + phosphate + glyceraldehyde 3-phosphate → H+ + NADH + 1,3-bisphospho-D-glycerate in the cytoplasm. glyceraldehyde-3-phosphate dehydrogenase, encoded by TDH2 [YJR009C].
- H+ + NADH + 1,3-bisphospho-D-glycerate → NAD + phosphate + glyceraldehyde 3-phosphate in the cytoplasm. glyceraldehyde-3-phosphate dehydrogenase, encoded by TDH2 [YJR009C].
- glyceraldehyde 3-phosphate + sedoheptulose 7-phosphate → D-erythrose 4-phosphate + D-fructose 6-phosphate in the cytoplasm. transaldolase, encoded by NQM1 [YGR043C].
- H2O + D-erythrose 4-phosphate + phosphoenolpyruvate → phosphate + 7-phospho-2-dehydro-3-deoxy-D-arabino-heptonic acid in the cytoplasm. 3-deoxy-D-arabino-heptulosonate 7-phosphate synthetase, encoded by ARO4 [YBR249C].
- 7-phospho-2-dehydro-3-deoxy-D-arabino-heptonic acid → phosphate + 3-dehydroquinate in the cytoplasm. 3-dehydroquinate synthase, encoded by ARO1 [YDR127W].
- 3-dehydroquinate → H2O + 3-dehydroshikimate in the cytoplasm. 3-dehydroquinate dehydratase, encoded by ARO1 [YDR127W].
- H+ + NADPH + 3-dehydroshikimate → NADP(+) + shikimate in the cytoplasm. shikimate dehydrogenase, encoded by ARO1 [YDR127W].
- H+ + NADPH + L-xylulose ⇌ NADP(+) + xylitol in the cytoplasm. Xylitol:NADP+ 4-oxidoreductase (L-xylulose-forming), no gene assigned.
- NADP(+) + CoA + 3-oxopropanoate → NADPH + acetyl-CoA + CO2 in the cytoplasm. 3-Oxopropanoate:NADP+ oxidoreductase (decarboxylating, CoA-acetylating), no gene assigned.
- acetyl-CoA + isoamylol → CoA + isoamyl acetate in the cytoplasm. alcohol acetyltransferase (isoamyl alcohol), encoded by ATF1 [YOR377W].
- acetyl-CoA + isobutanol → CoA + isobutyl acetate in the cytoplasm. alcohol acetyltransferase (isobutyl alcohol), encoded by ATF2 [YGR177C].
- H2O + isobutyl acetate → H+ + acetate + isobutanol in the cytoplasm. isobutyl acetate-hydrolyzing esterase, encoded by IAH1 [YOR126C].
- acetyl-CoA + isobutanol → CoA + isobutyl acetate in the cytoplasm. alcohol acetyltransferase (isobutyl alcohol), encoded by ATF1 [YOR377W].
- acetyl-CoA + 2-phenylethanol → CoA + phenethyl acetate in the cytoplasm. alcohol acetyltransferase (phenylethanol alcohol), encoded by ATF2 [YGR177C].
- acetyl-CoA + 2-phenylethanol → CoA + phenethyl acetate in the cytoplasm. alcohol acetyltransferase (phenylethanol alcohol), encoded by ATF1 [YOR377W].
- acetyl-CoA + (R)-carnitine → CoA + O-acetylcarnitine in the cytoplasm. carnitine O-acetyltransferase, encoded by YAT1 [YAR035W].
- acetyl-CoA + (R)-carnitine → CoA + O-acetylcarnitine in the cytoplasm. carnitine O-acetyltransferase, encoded by YAT2 [YER024W].
- acetyl-CoA + L-homoserine → CoA + O-acetyl-L-homoserine in the cytoplasm. homoserine O-trans-acetylase, encoded by MET2 [YNL277W].
- O-acetyl-L-homoserine + methanethiol → H+ + L-methionine + acetate in the cytoplasm. O-acetylhomoserine (thiol)-lyase, encoded by MET17 [YLR303W].
- O-acetyl-L-homoserine + hydrogen sulfide → H+ + L-homocysteine + acetate in the cytoplasm. O-acetylhomoserine (thiol)-lyase, encoded by MET17 [YLR303W].
- L-homocysteine + succinate → hydrogen sulfide + O-succinyl-L-homoserine in the cytoplasm. O4-succinyl-L-homoserine:hydrogen sulfide S-(3-amino-3-carboxypropyl)transferase; O-succinyl-L-homoserine succinate-lyase (adding hydrogen sulfide), encoded by STR2 [YJR130C].
- hydrogen sulfide + O-acetyl-L-serine → H+ + acetate + L-cysteine in the cytoplasm. cysteine synthase, encoded by MET17 [YLR303W].
- ATP + L-cysteine + tRNA(Cys) → AMP + diphosphate + Cys-tRNA(Cys) in the cytoplasm. cysteinyl-tRNA synthetase, encoded by CRS1 [YNL247W].
- 1042 H2O + 521 ATP + 521 GTP + 15 Ala-tRNA(Ala) + 4 Arg-tRNA(Arg) + 14 Asn-tRNA(Asn) + 4 Asp-tRNA(Asp) + Cys-tRNA(Cys) + 5 Gln-tRNA(Gln) + 4 Glu-tRNA(Glu) + 17 Gly-tRNA(Gly) + 4 His-tRNA(His) + 34 Ile-tRNA(Ile) + 46 Leu-tRNA(Leu) + 5 Lys-tRNA(Lys) + 12 Met-tRNA(Met) + 22 Phe-tRNA(Phe) + 8 Pro-tRNA(Pro) + 18 Ser-tRNA(Ser) + 18 Thr-tRNA(Thr) + 5 Trp-tRNA(Trp) + 11 Tyr-tRNA(Tyr) + 13 Val-tRNA(Val) → 1042 H+ + 1042 phosphate + 521 ADP + 521 GDP + 15 tRNA(Ala) + 4 tRNA(Arg) + 14 tRNA(Asn) + 4 tRNA(Asp) + tRNA(Cys) + 5 tRNA(Gln) + 4 tRNA(Glu) + 17 tRNA(Gly) + 4 tRNA(His) + 34 tRNA(Ile) + 46 tRNA(Leu) + 5 tRNA(Lys) + 12 tRNA(Met) + 22 tRNA(Phe) + 8 tRNA(Pro) + 18 tRNA(Ser) + 18 tRNA(Thr) + 5 tRNA(Trp) + 11 tRNA(Tyr) + 13 tRNA(Val) + Q0085_peptide in the cytoplasm. r_Q0085_peptide_translation, no gene assigned.
- ATP + L-arginine + tRNA(Arg) → AMP + diphosphate + Arg-tRNA(Arg) in the cytoplasm. arginyl-tRNA synthetase, encoded by YDR341C.
- Arg-tRNA(Arg) + Protein → H+ + tRNA(Arg) + L-Arginyl-protein in the cytoplasm. L-arginyl-tRNA(Arg):protein arginyltransferase, encoded by ATE1 [YGL017W].
- H+ + tRNA(Arg) + L-Arginyl-protein → Arg-tRNA(Arg) + Protein in the cytoplasm. L-arginyl-tRNA(Arg):protein arginyltransferase, encoded by ATE1 [YGL017W].
- 198 H2O + 99 ATP + 99 GTP + 2 Arg-tRNA(Arg) + Asn-tRNA(Asn) + 3 Gln-tRNA(Gln) + Gly-tRNA(Gly) + 4 Ile-tRNA(Ile) + 12 Leu-tRNA(Leu) + Lys-tRNA(Lys) + 5 Met-tRNA(Met) + 7 Phe-tRNA(Phe) + 3 Pro-tRNA(Pro) + 3 Ser-tRNA(Ser) + 2 Thr-tRNA(Thr) + 3 Tyr-tRNA(Tyr) + 2 Val-tRNA(Val) → 198 H+ + 198 phosphate + 99 ADP + 99 GDP + 2 tRNA(Arg) + tRNA(Asn) + 3 tRNA(Gln) + tRNA(Gly) + 4 tRNA(Ile) + 12 tRNA(Leu) + tRNA(Lys) + 5 tRNA(Met) + 7 tRNA(Phe) + 3 tRNA(Pro) + 3 tRNA(Ser) + 2 tRNA(Thr) + 3 tRNA(Tyr) + 2 tRNA(Val) + Q0080_peptide in the cytoplasm. r_Q0080_peptide_translation, no gene assigned.
- ATP + L-asparagine + tRNA(Asn) → AMP + diphosphate + Asn-tRNA(Asn) in the cytoplasm. Asparaginyl-tRNA synthetase, encoded by DED81 [YHR019C].
- 1546 H2O + 773 ATP + 773 GTP + 22 Ala-tRNA(Ala) + 11 Arg-tRNA(Arg) + 20 Asn-tRNA(Asn) + 8 Asp-tRNA(Asp) + 4 Cys-tRNA(Cys) + 6 Gln-tRNA(Gln) + 5 Glu-tRNA(Glu) + 25 Gly-tRNA(Gly) + 13 His-tRNA(His) + 40 Ile-tRNA(Ile) + 43 Leu-tRNA(Leu) + 7 Lys-tRNA(Lys) + 18 Met-tRNA(Met) + 36 Phe-tRNA(Phe) + 19 Pro-tRNA(Pro) + 28 Ser-tRNA(Ser) + 16 Thr-tRNA(Thr) + 7 Trp-tRNA(Trp) + 21 Tyr-tRNA(Tyr) + 37 Val-tRNA(Val) → 1546 H+ + 1546 phosphate + 773 ADP + 773 GDP + 22 tRNA(Ala) + 11 tRNA(Arg) + 20 tRNA(Asn) + 8 tRNA(Asp) + 4 tRNA(Cys) + 6 tRNA(Gln) + 5 tRNA(Glu) + 25 tRNA(Gly) + 13 tRNA(His) + 40 tRNA(Ile) + 43 tRNA(Leu) + 7 tRNA(Lys) + 18 tRNA(Met) + 36 tRNA(Phe) + 19 tRNA(Pro) + 28 tRNA(Ser) + 16 tRNA(Thr) + 7 tRNA(Trp) + 21 tRNA(Tyr) + 37 tRNA(Val) + Q0105_peptide in the cytoplasm. r_Q0105_peptide_translation, no gene assigned.
- ATP + L-aspartate + tRNA(Asp) → AMP + diphosphate + Asp-tRNA(Asp) in the cytoplasm. Aspartyl-tRNA synthetase, encoded by DPS1 [YLL018C].
- 310 H2O + 155 ATP + 155 GTP + 10 Ala-tRNA(Ala) + Arg-tRNA(Arg) + 2 Asn-tRNA(Asn) + Asp-tRNA(Asp) + Cys-tRNA(Cys) + Gln-tRNA(Gln) + Glu-tRNA(Glu) + 10 Gly-tRNA(Gly) + 9 Ile-tRNA(Ile) + 12 Leu-tRNA(Leu) + 2 Lys-tRNA(Lys) + 4 Met-tRNA(Met) + 6 Phe-tRNA(Phe) + 2 Pro-tRNA(Pro) + 5 Ser-tRNA(Ser) + 3 Thr-tRNA(Thr) + Tyr-tRNA(Tyr) + 6 Val-tRNA(Val) → 310 H+ + 310 phosphate + 155 ADP + 155 GDP + 10 tRNA(Ala) + tRNA(Arg) + 2 tRNA(Asn) + tRNA(Asp) + tRNA(Cys) + tRNA(Gln) + tRNA(Glu) + 10 tRNA(Gly) + 9 tRNA(Ile) + 12 tRNA(Leu) + 2 tRNA(Lys) + 4 tRNA(Met) + 6 tRNA(Phe) + 2 tRNA(Pro) + 5 tRNA(Ser) + 3 tRNA(Thr) + tRNA(Tyr) + 6 tRNA(Val) + Q0130_peptide in the cytoplasm. r_Q0130_peptide_translation, no gene assigned.
- L-glutamine + ATP + tRNA(Gln) → AMP + diphosphate + Gln-tRNA(Gln) in the cytoplasm. glutaminyl-tRNA synthetase, encoded by GLN4 [YOR168W].
- 1010 H2O + 505 ATP + 505 GTP + 15 Ala-tRNA(Ala) + 5 Arg-tRNA(Arg) + 8 Asn-tRNA(Asn) + 14 Asp-tRNA(Asp) + 4 Cys-tRNA(Cys) + 9 Gln-tRNA(Gln) + 16 Glu-tRNA(Glu) + 12 Gly-tRNA(Gly) + 5 His-tRNA(His) + 26 Ile-tRNA(Ile) + 29 Leu-tRNA(Leu) + 8 Lys-tRNA(Lys) + 9 Met-tRNA(Met) + 12 Phe-tRNA(Phe) + 13 Pro-tRNA(Pro) + 13 Ser-tRNA(Ser) + 16 Thr-tRNA(Thr) + 5 Trp-tRNA(Trp) + 14 Tyr-tRNA(Tyr) + 19 Val-tRNA(Val) → 1010 H+ + 1010 phosphate + 505 ADP + 505 GDP + 15 tRNA(Ala) + 5 tRNA(Arg) + 8 tRNA(Asn) + 14 tRNA(Asp) + 4 tRNA(Cys) + 9 tRNA(Gln) + 16 tRNA(Glu) + 12 tRNA(Gly) + 5 tRNA(His) + 26 tRNA(Ile) + 29 tRNA(Leu) + 8 tRNA(Lys) + 9 tRNA(Met) + 12 tRNA(Phe) + 13 tRNA(Pro) + 13 tRNA(Ser) + 16 tRNA(Thr) + 5 tRNA(Trp) + 14 tRNA(Tyr) + 19 tRNA(Val) + Q0250_peptide in the cytoplasm. r_Q0250_peptide_translation, no gene assigned.
- L-glutamate + ATP + tRNA(Glu) → AMP + diphosphate + Glu-tRNA(Glu) in the cytoplasm. glutamyl-tRNA synthetase, encoded by GUS1 [YGL245W].
- 1082 H2O + 541 ATP + 541 GTP + 22 Ala-tRNA(Ala) + 7 Arg-tRNA(Arg) + 9 Asn-tRNA(Asn) + 5 Asp-tRNA(Asp) + 2 Cys-tRNA(Cys) + 4 Gln-tRNA(Gln) + 7 Glu-tRNA(Glu) + 19 Gly-tRNA(Gly) + 15 His-tRNA(His) + 18 Ile-tRNA(Ile) + 36 Leu-tRNA(Leu) + 2 Lys-tRNA(Lys) + 14 Met-tRNA(Met) + 16 Phe-tRNA(Phe) + 9 Pro-tRNA(Pro) + 16 Ser-tRNA(Ser) + 20 Thr-tRNA(Thr) + 9 Trp-tRNA(Trp) + 15 Tyr-tRNA(Tyr) + 25 Val-tRNA(Val) → 1082 H+ + 1082 phosphate + 541 ADP + 541 GDP + 22 tRNA(Ala) + 7 tRNA(Arg) + 9 tRNA(Asn) + 5 tRNA(Asp) + 2 tRNA(Cys) + 4 tRNA(Gln) + 7 tRNA(Glu) + 19 tRNA(Gly) + 15 tRNA(His) + 18 tRNA(Ile) + 36 tRNA(Leu) + 2 tRNA(Lys) + 14 tRNA(Met) + 16 tRNA(Phe) + 9 tRNA(Pro) + 16 tRNA(Ser) + 20 tRNA(Thr) + 9 tRNA(Trp) + 15 tRNA(Tyr) + 25 tRNA(Val) + Q0275_peptide in the cytoplasm. r_Q0275_peptide_translation, no gene assigned.
- ATP + L-glycine + tRNA(Gly) → AMP + diphosphate + Gly-tRNA(Gly) in the cytoplasm. glycyl-tRNA synthetase, encoded by GRS1 [YBR121C].
- 1582 H2O + 791 ATP + 791 GTP + 41 Ala-tRNA(Ala) + 13 Arg-tRNA(Arg) + 22 Asn-tRNA(Asn) + 21 Asp-tRNA(Asp) + 15 Gln-tRNA(Gln) + 21 Glu-tRNA(Glu) + 28 Gly-tRNA(Gly) + 14 His-tRNA(His) + 24 Ile-tRNA(Ile) + 40 Leu-tRNA(Leu) + 22 Lys-tRNA(Lys) + 4 Met-tRNA(Met) + 14 Phe-tRNA(Phe) + 17 Pro-tRNA(Pro) + 29 Ser-tRNA(Ser) + 28 Thr-tRNA(Thr) + 2 Trp-tRNA(Trp) + 10 Tyr-tRNA(Tyr) + 30 Val-tRNA(Val) → 1582 H+ + 1582 phosphate + 791 ADP + 791 GDP + 41 tRNA(Ala) + 13 tRNA(Arg) + 22 tRNA(Asn) + 21 tRNA(Asp) + 15 tRNA(Gln) + 21 tRNA(Glu) + 28 tRNA(Gly) + 14 tRNA(His) + 24 tRNA(Ile) + 40 tRNA(Leu) + 22 tRNA(Lys) + 4 tRNA(Met) + 14 tRNA(Phe) + 17 tRNA(Pro) + 29 tRNA(Ser) + 28 tRNA(Thr) + 2 tRNA(Trp) + 10 tRNA(Tyr) + 30 tRNA(Val) + YAL012W_peptide in the cytoplasm. r_YAL012W_peptide_translation, no gene assigned.
- YAL012W_peptide → YAL012W_folding in the cytoplasm. YAL012W folding into c, no gene assigned.
- 4 YAL012W_folding → r_0310_complex in the cytoplasm. r_0310_complex_formation, no gene assigned.
- 4 YAL012W_folding → r_0815_3_fwd_complex in the cytoplasm. r_0815_3_fwd_complex_formation, no gene assigned.
- 4 YAL012W_folding → r_0815_3_rvs_complex in the cytoplasm. r_0815_3_rvs_complex_formation, no gene assigned.
- YAL012W_folding → YAL012W_misfolding in the cytoplasm. YAL012W Misfolding, no gene assigned.
- YAL012W_misfolding → YAL012W_subunit in the cytoplasm. YAL012W Misfolding, no gene assigned.
- 512 H2O + 512 ATP + YAL012W_subunit → 512 H+ + 512 phosphate + 21 L-glutamate + 4 L-methionine + 41 L-alanine + 15 L-glutamine + 512 ADP + 21 L-aspartate + 28 L-glycine + 13 L-arginine + 22 L-asparagine + 29 L-serine + 14 L-histidine + 24 L-isoleucine + 17 L-proline + 28 L-threonine + 2 L-tryptophan + 10 L-tyrosine + 40 L-leucine + 22 L-lysine + 14 L-phenylalanine + 30 L-valine in the cytoplasm. r_YAL012W_subunit_degradation, no gene assigned.
- L-alanine + pimeloyl-CoA → 4 H+ + CoA + CO2 + 8-amino-7-oxononanoate in the cytoplasm. 8-amino-7-oxononanoate synthase, no gene assigned.
- L-alanine + glutathione → L-cysteinylglycine + L-gamma-glutamyl-L-alanine in the cytoplasm. g-glutamyltransferase, encoded by ECM38 [YLR299W].
- H2O + L-cysteinylglycine → L-glycine + L-cysteine in the cytoplasm. L-cysteinylglycine dipeptidase, encoded by DUG1 [YFR044C].
- L-glutamate + ATP + L-cysteine → H+ + phosphate + ADP + L-gamma-glutamyl-L-cysteine in the cytoplasm. gamma-glutamylcysteine synthetase, encoded by GSH1 [YJL101C].
- L-cysteine + O-succinyl-L-homoserine → H+ + L-cystathionine + succinate in the cytoplasm. O-succinylhomoserine lyase (L-cysteine), encoded by HSU1 [YLL058W].
- H2O + L-cystathionine → ammonium + 2-oxobutanoate + L-cysteine in the cytoplasm. cystathionine g-lyase, encoded by CYS3 [YAL012W].
- H+ + ammonium + 2-oxobutanoate + succinate → H2O + O-succinyl-L-homoserine in the cytoplasm. O-Succinyl-L-homoserine succinate-lyase (deaminating; 2-oxobutanoate-forming), encoded by HSU1 [YLL058W].
- L-cysteine + O-succinyl-L-homoserine → H+ + L-cystathionine + succinate in the cytoplasm. O-succinylhomoserine lyase (L-cysteine), encoded by YML082W.
- H+ + L-cystathionine + succinate → L-cysteine + O-succinyl-L-homoserine in the cytoplasm. O-succinylhomoserine lyase (L-cysteine), encoded by YML082W.
- L-cysteine + O-succinyl-L-homoserine → H+ + L-cystathionine + succinate in the cytoplasm. O-succinylhomoserine lyase (L-cysteine), encoded by CYS3 [YAL012W].
- H+ + L-cystathionine + succinate → L-cysteine + O-succinyl-L-homoserine in the cytoplasm. O-succinylhomoserine lyase (L-cysteine), encoded by CYS3 [YAL012W].
- H+ + L-glycine + L-cysteine + O-acetyl-L-homoserine + ribose-5-phosphate → pyruvate + 3 H2O + ammonium + CO2 + gamma-aminobutyrate + acetate + 4-methyl-5-(2-phosphonooxyethyl)thiazole in the cytoplasm. thiazole phosphate synthesis (ribose 5-phosphate), no gene assigned.
- H+ + 4-methyl-5-(2-phosphonooxyethyl)thiazole + 4-amino-2-methyl-5-diphosphomethylpyrimidine → diphosphate + TMP in the cytoplasm. thiamine-phosphate diphosphorylase, encoded by THI6 [YPL214C].
- H2O + TMP → phosphate + thiamine in the cytoplasm. thiamin phosphatase, encoded by DIA3 [YDL024C].
- ATP + thiamine → H+ + AMP + TDP in the cytoplasm. thiamine diphosphokinase, encoded by THI80 [YOR143C].
- ATP + TDP → ADP + thiamine(1+) triphosphate(4-) in the cytoplasm. thiamine-diphosphate kinase, encoded by THI80 [YOR143C].
- 0.00265 NAD + 0.00015 NADH + 0.00057 NADP(+) + 0.0027 NADPH + 0.00019 CoA + 6.34e-05 THF + 1e-05 FAD + 0.00099 riboflavin + 1.2e-06 TDP + 1e-06 heme a → cofactor in the cytoplasm. cofactor pseudoreaction, no gene assigned.
- H2O + thiamine → H+ + 5-(2-hydroxyethyl)-4-methylthiazole + 4-amino-5-hydroxymethyl-2-methylpyrimidine in the cytoplasm. thiaminase, no gene assigned.
- ATP + 4-amino-5-hydroxymethyl-2-methylpyrimidine → H+ + ADP + 4-amino-2-methyl-5-phosphomethylpyrimidine in the cytoplasm. hydroxymethylpyrimidine kinase (ATP), encoded by THI20 [YOL055C].
- ATP + 4-amino-2-methyl-5-phosphomethylpyrimidine → ADP + 4-amino-2-methyl-5-diphosphomethylpyrimidine in the cytoplasm. phosphomethylpyrimidine kinase, encoded by THI20 [YOL055C].
- ATP + 4-amino-2-methyl-5-phosphomethylpyrimidine → ADP + 4-amino-2-methyl-5-diphosphomethylpyrimidine in the cytoplasm. phosphomethylpyrimidine kinase, encoded by THI21 [YPL258C].
- ATP + 4-amino-2-methyl-5-phosphomethylpyrimidine → ADP + 4-amino-2-methyl-5-diphosphomethylpyrimidine in the cytoplasm. phosphomethylpyrimidine kinase, encoded by THI22 [YPR121W].
- ATP + 4-amino-5-hydroxymethyl-2-methylpyrimidine → H+ + ADP + 4-amino-2-methyl-5-phosphomethylpyrimidine in the cytoplasm. hydroxymethylpyrimidine kinase (ATP), encoded by THI21 [YPL258C].
- ATP + 4-amino-5-hydroxymethyl-2-methylpyrimidine → H+ + ADP + 4-amino-2-methyl-5-phosphomethylpyrimidine in the cytoplasm. hydroxymethylpyrimidine kinase (ATP), encoded by THI22 [YPR121W].
- ATP + 5-(2-hydroxyethyl)-4-methylthiazole → H+ + ADP + 4-methyl-5-(2-phosphonooxyethyl)thiazole in the cytoplasm. hydroxyethylthiazole kinase, encoded by THI6 [YPL214C].
- ATP + TMP → ADP + TDP in the cytoplasm. thiamine-phosphate kinase, no gene assigned.
- pyruvate + ATP + bicarbonate → H+ + phosphate + ADP + oxaloacetate in the cytoplasm. pyruvate carboxylase, encoded by PYC2 [YBR218C].
- H+ + NADH + oxaloacetate → NAD + (S)-malate in the cytoplasm. malate dehydrogenase, cytoplasmic, encoded by MDH2 [YOL126C].
- NAD + (S)-malate → H+ + NADH + oxaloacetate in the cytoplasm. malate dehydrogenase, cytoplasmic, encoded by MDH2 [YOL126C].
- ATP + oxaloacetate → CO2 + phosphoenolpyruvate + ADP in the cytoplasm. phosphoenolpyruvate carboxykinase, encoded by PCK1 [YKR097W].
- H2O + D-erythrose 4-phosphate + phosphoenolpyruvate → phosphate + 7-phospho-2-dehydro-3-deoxy-D-arabino-heptonic acid in the cytoplasm. 3-deoxy-D-arabino-heptulosonate 7-phosphate synthetase, encoded by ARO3 [YDR035W].
- phosphoenolpyruvate + 3-phosphoshikimic acid → phosphate + 5-O-(1-carboxyvinyl)-3-phosphoshikimic acid in the cytoplasm. 3-phosphoshikimate 1-carboxyvinyltransferase, encoded by ARO1 [YDR127W].
- 5-O-(1-carboxyvinyl)-3-phosphoshikimic acid → phosphate + chorismate in the cytoplasm. chorismate synthase, encoded by ARO2 [YGL148W].
- chorismate + L-glutamine → L-glutamate + 4-amino-4-deoxychorismate in the cytoplasm. 4-amino-4-deoxychorismate synthase, encoded by ABZ1 [YNR033W].
- 4-amino-4-deoxychorismate → pyruvate + H+ + 4-aminobenzoate in the cytoplasm. 4-aminobenzoate synthase, encoded by ABZ2 [YMR289W].
- pyruvate + ATP + bicarbonate → H+ + phosphate + ADP + oxaloacetate in the cytoplasm. pyruvate carboxylase, encoded by PYC1 [YGL062W].
- H+ + oxaloacetate → pyruvate + CO2 in the cytoplasm. oxaloacetate carboxy-lyase (pyruvate-forming), encoded by YER010C.
- pyruvate + H+ → CO2 + acetaldehyde in the cytoplasm. pyruvate decarboxylase, encoded by PDC6 [YGR087C].
- H+ + NADH + acetaldehyde → NAD + ethanol in the cytoplasm. alcohol dehydrogenase, (acetaldehyde to ethanol), encoded by ADH1 [YOL086C].
- NAD + ethanol → H+ + NADH + acetaldehyde in the cytoplasm. alcohol dehydrogenase (ethanol to acetaldehyde), encoded by ADH2 [YMR303C].
- NAD + H2O + acetaldehyde → H+ + NADH + acetate in the cytoplasm. acetaldehyde dehydrogenase, encoded by HFD1 [YMR110C].
- NAD + H2O + acetaldehyde → H+ + NADH + acetate in the cytoplasm. acetaldehyde dehydrogenase, encoded by ALD2 [YMR170C].
- NAD + H2O + acetaldehyde → H+ + NADH + acetate in the cytoplasm. acetaldehyde dehydrogenase, encoded by ALD5 [YER073W].
- NAD + H2O + acetaldehyde → H+ + NADH + acetate in the cytoplasm. acetaldehyde dehydrogenase, encoded by ALD4 [YOR374W].
- 2 H+ + H2O + acetaldehyde + FMN + Nitrite → oxygen + FMNH2 + Ethylnitronate in the cytoplasm. ethylnitronate:oxygen 2-oxidoreductase (nitrite-forming), encoded by YJR149W.
- oxygen + FMNH2 + 2-hydroxyethane-1-sulfonate → H+ + H2O + FMN + sulphite + glycolaldehyde in the cytoplasm. FMNH2-dependent alkanesulfonate monooxygenase, no gene assigned.
- FMN + succinate → fumarate + FMNH2 in the cytoplasm. fumarate reductase (FMN), encoded by FRD1 [YEL047C].
- H2O + FMN → phosphate + riboflavin in the cytoplasm. riboflavin-5-phosphate phosphohydrolase, encoded by DIA3 [YDL024C].
- phosphate + riboflavin → H2O + FMN in the cytoplasm. riboflavin-5-phosphate phosphohydrolase, encoded by DIA3 [YDL024C]. Closed in the default model.
- 5 H+ + 3 NADPH + sulphite → 3 H2O + 3 NADP(+) + hydrogen sulfide in the cytoplasm. sulfite reductase (NADPH2), encoded by MET10 [YFR030W] and MET5 [YJR137C].
- 2 oxygen + hydrogen sulfide → H+ + sulphate in the cytoplasm. Hydrogen sulfide oxidation, no gene assigned.
- H+ + ATP + sulphate → diphosphate + 5'-adenylyl sulfate in the cytoplasm. sulfate adenylyltransferase, encoded by MET3 [YJR010W].
- ATP + 5'-adenylyl sulfate → H+ + ADP + 3'-phospho-5'-adenylyl sulfate in the cytoplasm. adenylyl-sulfate kinase, encoded by MET14 [YKL001C].
- 3'-phospho-5'-adenylyl sulfate + TRX1 → 2 H+ + adenosine 3',5'-bismonophosphate + TRX1 disulphide + sulphite in the cytoplasm. phosphoadenylyl-sulfate reductase (thioredoxin), encoded by TRX2 [YGR209C] and MET16 [YPR167C].
- H2O + adenosine 3',5'-bismonophosphate → phosphate + AMP in the cytoplasm. 3',5'-bisphosphate nucleotidase, encoded by MET22 [YOL064C].
- H+ + NADPH + TRX1 disulphide → NADP(+) + TRX1 in the cytoplasm. thioredoxin reductase (NADPH), encoded by TRR1 [YDR353W].
- NADP(+) + (R)-2,3-dihydroxy-3-methylbutanoate ⇌ H+ + NADPH + 3-hydroxy-3-methyl-2-oxobutanoate in the cytoplasm. (R)-2,3-Dihydroxy-3-methylbutanoate:NADP+ oxidoreductase (isomerizing), no gene assigned.
- NADP(+) + (R)-2,3-dihydroxy-3-methylbutanoate ⇌ H+ + NADPH + (2S)-2-acetolactate in the cytoplasm. (R)-2,3-dihydroxy-3-methylbutanoate:NADP+ oxidoreductase (isomerizing), no gene assigned.
- 3'-phospho-5'-adenylyl sulfate + TRX1 → 2 H+ + adenosine 3',5'-bismonophosphate + TRX1 disulphide + sulphite in the cytoplasm. phosphoadenylyl-sulfate reductase (thioredoxin), encoded by TRX1 [YLR043C] and MET16 [YPR167C].
- ATP + TRX1 → H2O + dATP + TRX1 disulphide in the cytoplasm. ribonucleoside-triphosphate reductase (ATP), encoded by TRX2 [YGR209C].
- CTP + TRX1 → H2O + dCTP + TRX1 disulphide in the cytoplasm. ribonucleoside-triphosphate reductase (CTP), encoded by TRX2 [YGR209C].
- H+ + H2O + dCTP → ammonium + dUTP in the cytoplasm. dCTP deaminase, encoded by DCD1 [YHR144C].
- H2O + dUTP → H+ + diphosphate + dUMP in the cytoplasm. dUTP diphosphatase, encoded by HAM1 [YJR069C].
- ammonium + dUMP → H+ + H2O + dCMP in the cytoplasm. dCMP deaminase, encoded by DCD1 [YHR144C].
- H+ + H2O + dCMP → ammonium + dUMP in the cytoplasm. dCMP deaminase, encoded by DCD1 [YHR144C].
- 5,10-methylenetetrahydrofolate + dUMP → dihydrofolic acid + dTMP in the cytoplasm. thymidylate synthase, encoded by CDC21 [YOR074C].
- ATP + dTMP → ADP + dTDP in the cytoplasm. dTMP kinase, encoded by CDC8 [YJR057W].
- ATP + dTDP → ADP + dTTP in the cytoplasm. nucleoside diphosphate kinase, encoded by YNK1 [YKL067W].
- H2O + dTTP → H+ + diphosphate + dTMP in the cytoplasm. dTTP diphosphohydrolase, encoded by HAM1 [YJR069C].
- H2O + dTMP → phosphate + thymidine in the cytoplasm. 5'-nucleotidase (dTMP), no gene assigned.
- ATP + thymidine → H+ + ADP + dTMP in the cytoplasm. thymidine kinase (ATP:thymidine), no gene assigned.
- ATP + dUMP → ADP + dUDP in the cytoplasm. uridylate kinase (dUMP), encoded by URA6 [YKL024C].
- ATP + dUDP → ADP + dUTP in the cytoplasm. nucleoside diphosphate kinase, encoded by YNK1 [YKL067W].
- H2O + dUTP → H+ + diphosphate + dUMP in the cytoplasm. dUTP diphosphatase, encoded by DUT1 [YBR252W].
- H2O + dUMP → phosphate + 2'-deoxyuridine in the cytoplasm. 5'-nucleotidase (dUMP), no gene assigned.
- ATP + 2'-deoxyuridine → H+ + ADP + dUMP in the cytoplasm. deoxyuridine kinase (ATP:deoxyuridine), no gene assigned.
- ADP + dUTP → ATP + dUDP in the cytoplasm. nucleoside diphosphate kinase, encoded by YNK1 [YKL067W].
- H2O + dCMP → phosphate + deoxycytidine in the cytoplasm. 5'-nucleotidase (dCMP), no gene assigned.
- H+ + H2O + deoxycytidine → ammonium + 2'-deoxyuridine in the cytoplasm. deoxycytidine deaminase, encoded by CDD1 [YLR245C].
- ATP + dCMP ⇌ ADP + dCDP in the cytoplasm. cytidylate kinase (dCMP), no gene assigned.
- ATP + dCDP → ADP + dCTP in the cytoplasm. nucleoside diphosphate kinase, encoded by YNK1 [YKL067W].
- GTP + TRX1 → H2O + TRX1 disulphide + dGTP in the cytoplasm. ribonucleoside-triphosphate reductase (GTP), encoded by TRX2 [YGR209C].
- H2O + dGTP → H+ + phosphate + dGDP in the cytoplasm. nucleoside-triphosphatase (dGTP), no gene assigned.
- ADP + dGDP → ATP + dGMP in the cytoplasm. deoxyguanylate kinase (dGMP:ATP), encoded by GUK1 [YDR454C].
- ATP + dGMP → ADP + dGDP in the cytoplasm. deoxyguanylate kinase (dGMP:ATP), encoded by GUK1 [YDR454C].
- ATP + dGDP → ADP + dGTP in the cytoplasm. nucleoside diphosphate kinase, encoded by YNK1 [YKL067W].
- H2O + dGTP → H+ + diphosphate + dGMP in the cytoplasm. 2'-Deoxyguanosine 5'-triphosphate diphosphohydrolase, encoded by HAM1 [YJR069C].
- H2O + dGMP → phosphate + 2'-deoxyguanosine in the cytoplasm. 5'-nucleotidase (dGMP), no gene assigned.
- H2O + dGDP → H+ + phosphate + dGMP in the cytoplasm. nucleoside-diphosphatase (dGDP), no gene assigned.
- UTP + TRX1 → H2O + dUTP + TRX1 disulphide in the cytoplasm. ribonucleoside-triphosphate reductase (UTP), encoded by TRX2 [YGR209C].
- ADP + TRX1 → H2O + dADP + TRX1 disulphide in the cytoplasm. ribonucleotide reductase, encoded by RNR1 [YER070W].
- ADP + TRX1 → H2O + dADP + TRX1 disulphide in the cytoplasm. ribonucleotide reductase, encoded by RNR4 [YGR180C].
- ADP + TRX1 → H2O + dADP + TRX1 disulphide in the cytoplasm. ribonucleotide reductase, encoded by RNR3 [YIL066C].
- ADP + TRX1 → H2O + dADP + TRX1 disulphide in the cytoplasm. ribonucleotide reductase, encoded by RNR2 [YJL026W].
- CDP + TRX1 → H2O + TRX1 disulphide + dCDP in the cytoplasm. ribonucleotide reductase, encoded by RNR1 [YER070W].
- CDP + TRX1 → H2O + TRX1 disulphide + dCDP in the cytoplasm. ribonucleotide reductase, encoded by RNR4 [YGR180C].
- CDP + TRX1 → H2O + TRX1 disulphide + dCDP in the cytoplasm. ribonucleotide reductase, encoded by RNR3 [YIL066C].
- CDP + TRX1 → H2O + TRX1 disulphide + dCDP in the cytoplasm. ribonucleotide reductase, encoded by RNR2 [YJL026W].
- GDP + TRX1 → H2O + dGDP + TRX1 disulphide in the cytoplasm. ribonucleotide reductase, encoded by RNR1 [YER070W].
- GDP + TRX1 → H2O + dGDP + TRX1 disulphide in the cytoplasm. ribonucleotide reductase, encoded by RNR4 [YGR180C].
- GDP + TRX1 → H2O + dGDP + TRX1 disulphide in the cytoplasm. ribonucleotide reductase, encoded by RNR3 [YIL066C].
- GDP + TRX1 → H2O + dGDP + TRX1 disulphide in the cytoplasm. ribonucleotide reductase, encoded by RNR2 [YJL026W].
- TRX1 + L-methionine (S)-S-oxide → H2O + L-methionine + TRX1 disulphide in the cytoplasm. L-methionine:thioredoxin-disulfide S-oxidoreductase, encoded by MXR1 [YER042W].
- TRX1 + L-Methionine S-oxide → H2O + L-methionine + TRX1 disulphide in the cytoplasm. L-methionine:oxidized-thioredoxin S-oxidoreductase, encoded by YKL069W.
- H+ + ADP + sulphate → phosphate + 5'-adenylyl sulfate in the cytoplasm. sulfate adenylyltransferase (ADP), encoded by APA1 [YCL050C].
- 3.04e-05 iron(2+) + 0.02 sulphate + 0.00363 potassium + 0.00397 sodium + 0.00129 chloride + 0.00273 Mn(2+) + 0.000748 Zn(2+) + 0.000217 Ca(2+) + 0.00124254 Mg(2+) + 0.000659 Cu2(+) → ion in the cytoplasm. ion pseudoreaction, no gene assigned.
- hydrogen sulfide + O-succinyl-L-homoserine → L-homocysteine + succinate in the cytoplasm. O4-succinyl-L-homoserine:hydrogen sulfide S-(3-amino-3-carboxypropyl)transferase; O-succinyl-L-homoserine succinate-lyase (adding hydrogen sulfide), encoded by STR2 [YJR130C].
- L-homocysteine + succinate → hydrogen sulfide + O-succinyl-L-homoserine in the cytoplasm. O4-succinyl-L-homoserine:hydrogen sulfide S-(3-amino-3-carboxypropyl)transferase; O-succinyl-L-homoserine succinate-lyase (adding hydrogen sulfide), encoded by HSU1 [YLL058W].
- hydrogen sulfide + O-succinyl-L-homoserine → L-homocysteine + succinate in the cytoplasm. O4-succinyl-L-homoserine:hydrogen sulfide S-(3-amino-3-carboxypropyl)transferase; O-succinyl-L-homoserine succinate-lyase (adding hydrogen sulfide), encoded by HSU1 [YLL058W].
- L-homocysteine + succinate → hydrogen sulfide + O-succinyl-L-homoserine in the cytoplasm. O4-succinyl-L-homoserine:hydrogen sulfide S-(3-amino-3-carboxypropyl)transferase; O-succinyl-L-homoserine succinate-lyase (adding hydrogen sulfide), encoded by YML082W.
- hydrogen sulfide + O-succinyl-L-homoserine → L-homocysteine + succinate in the cytoplasm. O4-succinyl-L-homoserine:hydrogen sulfide S-(3-amino-3-carboxypropyl)transferase; O-succinyl-L-homoserine succinate-lyase (adding hydrogen sulfide), encoded by YML082W.
- H+ + ammonium + 2-oxobutanoate + succinate → H2O + O-succinyl-L-homoserine in the cytoplasm. O-Succinyl-L-homoserine succinate-lyase (deaminating; 2-oxobutanoate-forming), encoded by YML082W.
- H2O + O-succinyl-L-homoserine → H+ + ammonium + 2-oxobutanoate + succinate in the cytoplasm. O-Succinyl-L-homoserine succinate-lyase (deaminating; 2-oxobutanoate-forming), encoded by HSU1 [YLL058W].
- L-glutamate + 2-oxobutanoate ⇌ 2-oxoglutarate + 2-aminobutanoate in the cytoplasm. 2-aminobutanoate:2-oxoglutarate aminotransferase, no gene assigned.
- 2-oxoglutarate + erythro-4-hydroxy-L-glutamic acid → L-glutamate + 4-hydroxy-2-oxoglutarate in the cytoplasm. L-erythro-4-hydroxyglutamate:2-oxoglutarate aminotransferase, encoded by AAT2 [YLR027C].
- L-glutamate + ATP → ADP + L-gamma-glutamyl phosphate in the cytoplasm. glutamate 5-kinase, encoded by PRO1 [YDR300C].
- H+ + NADPH + L-gamma-glutamyl phosphate → phosphate + NADP(+) + L-glutamic 5-semialdehyde in the cytoplasm. glutamate-5-semialdehyde dehydrogenase, encoded by PRO2 [YOR323C].
- L-glutamic 5-semialdehyde ⇌ H+ + H2O + 1-pyrroline-5-carboxylate in the cytoplasm. L-glutamate 5-semialdehyde dehydratase, no gene assigned.
- 2 H+ + NADPH + 1-pyrroline-5-carboxylate → NADP(+) + L-proline in the cytoplasm. pyrroline-5-carboxylate reductase, encoded by PRO3 [YER023W].
- ATP + L-proline + tRNA(Pro) → H+ + AMP + diphosphate + Pro-tRNA(Pro) in the cytoplasm. prolyl-tRNA synthetase, encoded by YHR020W.
- 2074 H2O + 1037 ATP + 1037 GTP + 26 Ala-tRNA(Ala) + 18 Arg-tRNA(Arg) + 23 Asn-tRNA(Asn) + 25 Asp-tRNA(Asp) + 4 Cys-tRNA(Cys) + 12 Gln-tRNA(Gln) + 32 Glu-tRNA(Glu) + 29 Gly-tRNA(Gly) + 9 His-tRNA(His) + 44 Ile-tRNA(Ile) + 51 Leu-tRNA(Leu) + 20 Lys-tRNA(Lys) + 20 Met-tRNA(Met) + 40 Phe-tRNA(Phe) + 16 Pro-tRNA(Pro) + 48 Ser-tRNA(Ser) + 36 Thr-tRNA(Thr) + 8 Trp-tRNA(Trp) + 15 Tyr-tRNA(Tyr) + 42 Val-tRNA(Val) → 2074 H+ + 2074 phosphate + 1037 ADP + 1037 GDP + 26 tRNA(Ala) + 18 tRNA(Arg) + 23 tRNA(Asn) + 25 tRNA(Asp) + 4 tRNA(Cys) + 12 tRNA(Gln) + 32 tRNA(Glu) + 29 tRNA(Gly) + 9 tRNA(His) + 44 tRNA(Ile) + 51 tRNA(Leu) + 20 tRNA(Lys) + 20 tRNA(Met) + 40 tRNA(Phe) + 16 tRNA(Pro) + 48 tRNA(Ser) + 36 tRNA(Thr) + 8 tRNA(Trp) + 15 tRNA(Tyr) + 42 tRNA(Val) + YAL022C_peptide in the cytoplasm. r_YAL022C_peptide_translation, no gene assigned.
- YAL022C_peptide → YAL022C_translocate_1 in the cytoplasm. YAL022C_Post_translation_PSTA_sec_RAC_complex, no gene assigned.
- H2O + ATP + YAL022C_translocate_1 → H+ + phosphate + ADP + YAL022C_translocate_2 in the cytoplasm. YAL022C_Post_translation_PSTA_sec_Ssa1_Ydj1_Snl1_complex, no gene assigned.
- YAL022C_translocate_2 → YAL022C_translocate_3 in the cytoplasm. YAL022C_Post_translation_PSTA_sec_SEC61SEC63C_complex, no gene assigned.
- ATP + L-glycine + tRNA(Gly) → AMP + diphosphate + Gly-tRNA(Gly) in the cytoplasm. glycyl-tRNA synthetase, encoded by GRS2 [YPR081C].
- 3042 H2O + 1521 ATP + 1521 GTP + 45 Ala-tRNA(Ala) + 33 Arg-tRNA(Arg) + 37 Asn-tRNA(Asn) + 36 Asp-tRNA(Asp) + 11 Cys-tRNA(Cys) + 22 Gln-tRNA(Gln) + 30 Glu-tRNA(Glu) + 50 Gly-tRNA(Gly) + 21 His-tRNA(His) + 39 Ile-tRNA(Ile) + 79 Leu-tRNA(Leu) + 34 Lys-tRNA(Lys) + 25 Met-tRNA(Met) + 51 Phe-tRNA(Phe) + 35 Pro-tRNA(Pro) + 67 Ser-tRNA(Ser) + 37 Thr-tRNA(Thr) + 27 Trp-tRNA(Trp) + 34 Tyr-tRNA(Tyr) + 47 Val-tRNA(Val) → 3042 H+ + 3042 phosphate + 1521 ADP + 1521 GDP + 45 tRNA(Ala) + 33 tRNA(Arg) + 37 tRNA(Asn) + 36 tRNA(Asp) + 11 tRNA(Cys) + 22 tRNA(Gln) + 30 tRNA(Glu) + 50 tRNA(Gly) + 21 tRNA(His) + 39 tRNA(Ile) + 79 tRNA(Leu) + 34 tRNA(Lys) + 25 tRNA(Met) + 51 tRNA(Phe) + 35 tRNA(Pro) + 67 tRNA(Ser) + 37 tRNA(Thr) + 27 tRNA(Trp) + 34 tRNA(Tyr) + 47 tRNA(Val) + YAL023C_peptide in the cytoplasm. r_YAL023C_peptide_translation, no gene assigned.
- YAL023C_peptide → YAL023C_translocate_1 in the cytoplasm. YAL023C_Post_translation_PSTA_sec_RAC_complex, no gene assigned.
- H2O + ATP + YAL023C_translocate_1 → H+ + phosphate + ADP + YAL023C_translocate_2 in the cytoplasm. YAL023C_Post_translation_PSTA_sec_Ssa1_Ydj1_Snl1_complex, no gene assigned.
- YAL023C_translocate_2 → YAL023C_translocate_3 in the cytoplasm. YAL023C_Post_translation_PSTA_sec_SEC61SEC63C_complex, no gene assigned.
- ATP + L-histidine + tRNA(His) → AMP + diphosphate + His-tRNA(His) in the cytoplasm. histidyl-tRNA synthetase, encoded by HTS1 [YPR033C].
- 5426 H2O + 2713 ATP + 2713 GTP + 87 Ala-tRNA(Ala) + 58 Arg-tRNA(Arg) + 82 Asn-tRNA(Asn) + 85 Asp-tRNA(Asp) + 13 Cys-tRNA(Cys) + 47 Gln-tRNA(Gln) + 89 Glu-tRNA(Glu) + 76 Gly-tRNA(Gly) + 27 His-tRNA(His) + 109 Ile-tRNA(Ile) + 126 Leu-tRNA(Leu) + 78 Lys-tRNA(Lys) + 29 Met-tRNA(Met) + 79 Phe-tRNA(Phe) + 45 Pro-tRNA(Pro) + 97 Ser-tRNA(Ser) + 84 Thr-tRNA(Thr) + 18 Trp-tRNA(Trp) + 52 Tyr-tRNA(Tyr) + 75 Val-tRNA(Val) → 5426 H+ + 5426 phosphate + 2713 ADP + 2713 GDP + 87 tRNA(Ala) + 58 tRNA(Arg) + 82 tRNA(Asn) + 85 tRNA(Asp) + 13 tRNA(Cys) + 47 tRNA(Gln) + 89 tRNA(Glu) + 76 tRNA(Gly) + 27 tRNA(His) + 109 tRNA(Ile) + 126 tRNA(Leu) + 78 tRNA(Lys) + 29 tRNA(Met) + 79 tRNA(Phe) + 45 tRNA(Pro) + 97 tRNA(Ser) + 84 tRNA(Thr) + 18 tRNA(Trp) + 52 tRNA(Tyr) + 75 tRNA(Val) + YAL026C_peptide in the cytoplasm. r_YAL026C_peptide_translation, no gene assigned.
- YAL026C_peptide → YAL026C_translocate_1 in the cytoplasm. YAL026C_Post_translation_PSTA_sec_RAC_complex, no gene assigned.
- H2O + ATP + YAL026C_translocate_1 → H+ + phosphate + ADP + YAL026C_translocate_2 in the cytoplasm. YAL026C_Post_translation_PSTA_sec_Ssa1_Ydj1_Snl1_complex, no gene assigned.
- YAL026C_translocate_2 → YAL026C_translocate_3 in the cytoplasm. YAL026C_Post_translation_PSTA_sec_SEC61SEC63C_complex, no gene assigned.
- ATP + L-isoleucine + tRNA(Ile) → AMP + diphosphate + Ile-tRNA(Ile) in the cytoplasm. isoleucyl-tRNA synthetase, encoded by ILS1 [YBL076C].
- 4014 H2O + 2007 ATP + 2007 GTP + 84 Ala-tRNA(Ala) + 44 Arg-tRNA(Arg) + 33 Asn-tRNA(Asn) + 61 Asp-tRNA(Asp) + 7 Cys-tRNA(Cys) + 50 Gln-tRNA(Gln) + 123 Glu-tRNA(Glu) + 54 Gly-tRNA(Gly) + 12 His-tRNA(His) + 48 Ile-tRNA(Ile) + 92 Leu-tRNA(Leu) + 122 Lys-tRNA(Lys) + 18 Met-tRNA(Met) + 20 Phe-tRNA(Phe) + 36 Pro-tRNA(Pro) + 63 Ser-tRNA(Ser) + 47 Thr-tRNA(Thr) + 6 Trp-tRNA(Trp) + 18 Tyr-tRNA(Tyr) + 65 Val-tRNA(Val) → 4014 H+ + 4014 phosphate + 2007 ADP + 2007 GDP + 84 tRNA(Ala) + 44 tRNA(Arg) + 33 tRNA(Asn) + 61 tRNA(Asp) + 7 tRNA(Cys) + 50 tRNA(Gln) + 123 tRNA(Glu) + 54 tRNA(Gly) + 12 tRNA(His) + 48 tRNA(Ile) + 92 tRNA(Leu) + 122 tRNA(Lys) + 18 tRNA(Met) + 20 tRNA(Phe) + 36 tRNA(Pro) + 63 tRNA(Ser) + 47 tRNA(Thr) + 6 tRNA(Trp) + 18 tRNA(Tyr) + 65 tRNA(Val) + YAL035W_peptide in the cytoplasm. r_YAL035W_peptide_translation, no gene assigned.
- YAL035W_peptide → YAL035W_folding in the cytoplasm. YAL035W folding into c, no gene assigned.